One subsystem of AGORA2 Lactobacillus paracasei M36, a genome-scale metabolic model of Lactobacillus paracasei M36, version 2.01: 12 reactions and 12 genes.
Reactions are grouped by the subsystem they have in other AGORA2 strains.

reaction | equation | compartment | EC | gene rule | PMID
3-Hydroxykynurenamine Decarboxy-Lyase | 3-hydroxy-L-kynurenine + proton → 3-Hydroxykynurenamine + Carbon dioxide | cytoplasm | 1.1.1.59 | WP_003581415.1 | -
Acetyl Coenzyme A C-Acetyltransferase | 2 Acetyl-CoA ⇌ Acetoacetyl-CoA + Coenzyme A | cytoplasm | 2.3.1.9 | WP_003584871.1 or LCAM36_RS04915 or LCAM36_RS04915 or WP_003584871.1 | -
anthranilate synthase | chorismate + L-glutamine → anthranilate + L-glutamate + proton + Pyruvate | cytoplasm | 4.1.3.27 | - | -
anthranilate phosphoribosyltransferase | anthranilate + 5-Phospho-alpha-D-ribose 1-diphosphate → Diphosphate + N-(5-Phospho-D-ribosyl)anthranilate | cytoplasm | 2.4.2.18 | 1051657.3.95_5.peg | -
phosphoribosylanthranilate isomerase | N-(5-Phospho-D-ribosyl)anthranilate ⇌ 1-(2-Carboxyphenylamino)-1-deoxy-D-ribulose 5-phosphate | cytoplasm | 5.3.1.24 | 1051657.3.93_6.peg | -
indole-3-glycerol-phosphate synthase | 1-(2-Carboxyphenylamino)-1-deoxy-D-ribulose 5-phosphate + proton → C-(3-Indolyl)-glycerol 3-phosphate + Carbon dioxide + Water | cytoplasm | 4.1.1.48 | 1051657.3.94_9.peg | -
tryptophan synthase (indoleglycerol phosphate) | C-(3-Indolyl)-glycerol 3-phosphate + L-serine → Glyceraldehyde 3-phosphate + Water + L-tryptophan | cytoplasm | 4.2.1.20 | 1051657.3.91_10.peg or 1051657.3.92_11.peg | -
(1S,2R)-1-C-(indol-3-yl)glycerol 3-phosphate | C-(3-Indolyl)-glycerol 3-phosphate ⇌ Glyceraldehyde 3-phosphate + Indole | cytoplasm | 4.2.1.20 | LCAM36_RS13975 and LCAM36_RS13970 | -
tryptophan synthase (indole) | Indole + L-serine → Water + L-tryptophan | cytoplasm | 4.2.1.122, 4.2.1.20 | LCAM36_RS13975 and LCAM36_RS13970 | -
5-(2-Formylethyl)-4,6-dihydroxypicolinate: NADP+ Oxidoreductase | 5-(beta-Formylethyl)-4,6-dihydroxypicolinate + Water + Nicotinamide adenine dinucleotide phosphate ⇌ 5-(beta-Carboxyethyl)-4,6-dihydroxypicolinate + 2 proton + Nicotinamide adenine dinucleotide phosphate - reduced | cytoplasm | - | LCAM36_RS13880 or WP_003577304.1 | -
5-(2-Formylethyl)-4,6-dihydroxypicolinate: NAD+ Oxidoreductase | 5-(beta-Formylethyl)-4,6-dihydroxypicolinate + Water + Nicotinamide adenine dinucleotide ⇌ 5-(beta-Carboxyethyl)-4,6-dihydroxypicolinate + 2 proton + Nicotinamide adenine dinucleotide - reduced | cytoplasm | - | LCAM36_RS13880 or WP_003577304.1 | -
3-Hydroxyanthranilate carboxylyase | 3-hydroxyanthranilate ⇌ 2-Aminophenol + Carbon dioxide | cytoplasm | - | WP_003581415.1 | -

Genes: WP_003581415.1, WP_003584871.1, LCAM36_RS04915, 1051657.3.95_5.peg, LCAM36_RS13880, WP_003577304.1, 1051657.3.94_9.peg, 1051657.3.93_6.peg, 1051657.3.91_10.peg, 1051657.3.92_11.peg, LCAM36_RS13975, LCAM36_RS13970

Subsystem: Tryptophan metabolism